Path2Models BMID000000142096: Fatty acid elongation
Organism: Corynebacterium pseudotuberculosis 42/02-A
7 reactions and 4 genes.
The model assigns no subsystems; reactions are grouped by the KEGG pathway of their KEGG reaction, so a group may be only a fragment of its pathway. Arrows are two-way because the pipeline did not curate directions.

reaction | equation | compartment | EC | gene rule | PMID
MNXR1866_i: (S)-Hydroxyhexanoyl-CoA hydro-lyase | H2O + trans-hex-2-enoyl-CoA ⇌ (S)-3-hydroxyhexanoyl-CoA | intracellular | 4.2.1.-, 4.2.1.17, 4.2.1.74 | Cp4202_0605 | -
MNXR1867_i: (S)-Hydroxyoctanoyl-CoA hydro-lyase | H2O + trans-oct-2-enoyl-CoA ⇌ (S)-3-hydroxyoctanoyl-CoA | intracellular | 4.2.1.17, 4.2.1.74 | Cp4202_0605 | -
MNXR1868_i: (S)-Hydroxydecanoyl-CoA hydro-lyase | H2O + trans-dec-2-enoyl-CoA ⇌ (S)-3-hydroxydecanoyl-CoA | intracellular | 4.2.1.17, 4.2.1.74 | Cp4202_0605 | -
MNXR1869_i: (S)-3-Hydroxydodecanoyl-CoA hydro-lyase | H2O + trans-dodec-2-enoyl-CoA(4-) ⇌ (S)-3-hydroxylauroyl-CoA | intracellular | 4.2.1.17, 4.2.1.74 | Cp4202_0605 | -
MNXR1870_i: (S)-3-Hydroxytetradecanoyl-CoA hydro-lyase | H2O + trans-tetradec-2-enoyl-CoA ⇌ (S)-3-hydroxytetradecanoyl-CoA | intracellular | 4.2.1.17, 4.2.1.74 | Cp4202_0605 | -
MNXR1871_i: (S)-3-Hydroxyhexadecanoyl-CoA hydro-lyase | H2O + (E)-hexadec-2-enoyl-CoA ⇌ (S)-3-hydroxypalmitoyl-CoA | intracellular | 4.2.1.17, 4.2.1.74 | Cp4202_0605 | -
MNXR1988_i: Palmitoyl-CoA hydrolase | H2O + palmitoyl-CoA ⇌ H(+) + palmitate + CoA | intracellular | 3.1.2.2, 3.1.2.22 | Cp4202_1169 or Cp4202_0253 or Cp4202_1523 | -

Genes: Cp4202_0605, Cp4202_1169, Cp4202_0253, Cp4202_1523